A KEGG organism pathway
Organism: Pseudomonas aeruginosa UCBPP-PA14 (Prokaryotes > Bacteria > other Gammaproteobacteria > Pseudomonas)
Derived from the reference map by orthology, which does not show that the pathway is active here.

Reaction sequence 1:
Step 1: D-Arginine => 5-Guanidino-2-oxopentanoate. D-Arginine + Acceptor + H2O <=> 5-Guanidino-2-oxopentanoate + Ammonia + Reduced acceptor (R11018, EC 1.4.99.6). Catalysed by D-arginine dehydrogenase: PA14_14010.
Step 2: 5-Guanidino-2-oxopentanoate => L-Arginine. 5-Guanidino-2-oxopentanoate + NADH + H+ + Ammonia <=> L-Arginine + NAD+ + H2O (R11031, EC 1.4.1.25). Catalysed by L-arginine dehydrogenase: PA14_14020. Alternatively: 5-Guanidino-2-oxopentanoate + NADPH + H+ + Ammonia <=> L-Arginine + NADP+ + H2O (R11032, EC 1.4.1.25). Catalysed by L-arginine dehydrogenase: PA14_14020.

Reaction sequence 2:
Step 1: Hydroxyproline <=> cis-4-Hydroxy-D-proline (R03296, EC 5.1.1.8). Catalysed by 4-hydroxyproline epimerase: PA14_47840.
Step 2: cis-4-Hydroxy-D-proline => 1-Pyrroline-4-hydroxy-2-carboxylate. cis-4-Hydroxy-D-proline + Acceptor <=> 1-Pyrroline-4-hydroxy-2-carboxylate + Reduced acceptor (R11428, EC 1.5.99.-). Catalysed by D-hydroxyproline dehydrogenase subunit beta: PA14_47850; D-hydroxyproline dehydrogenase subunit alpha: PA14_47860.
Step 3: 1-Pyrroline-4-hydroxy-2-carboxylate => 2,5-Dioxopentanoate. 1-Pyrroline-4-hydroxy-2-carboxylate + H2O <=> 2,5-Dioxopentanoate + Ammonia (R02280, EC 3.5.4.22). Catalysed by 1-pyrroline-4-hydroxy-2-carboxylate deaminase: PA14_48000.
Step 4: 2,5-Dioxopentanoate => 2-Oxoglutarate. 2,5-Dioxopentanoate + NADP+ + H2O <=> 2-Oxoglutarate + NADPH + H+ (R00264, EC 1.2.1.26). Catalysed by 2,5-dioxopentanoate dehydrogenase: PA14_48010, PA14_36050.

Reaction sequence 3 (genes listed for only part of it):
Step 1: L-Histidine <=> D-Histidine. Reaction R12313. No gene is listed for this step.
Step 2: D-Histidine => (2S)-2-Amino-4-{[(1R)-1-carboxy-2-(1H-imidazol-4-yl)ethyl]amino}butanoate. S-Adenosyl-L-methionine + D-Histidine <=> (2S)-2-Amino-4-{[(1R)-1-carboxy-2-(1H-imidazol-4-yl)ethyl]amino}butanoate + 5'-Methylthioadenosine (R12341, EC 2.5.1.152). Catalysed by histidine 2-aminobutanoyltransferase: PA14_63940.
Step 3: (2S)-2-Amino-4-{[(1R)-1-carboxy-2-(1H-imidazol-4-yl)ethyl]amino}butanoate => Staphylopine. Staphylopine + NADP+ + H2O <=> (2S)-2-Amino-4-{[(1R)-1-carboxy-2-(1H-imidazol-4-yl)ethyl]amino}butanoate + Pyruvate + NADPH + H+ (R12237, EC 1.5.1.52). Catalysed by staphylopine/pseudopaline/yersinopine dehydrogenase: PA14_63920.

Further reactions:
- L-Alanine <=> D-Alanine (R00401, EC 5.1.1.1). Catalysed by alanine racemase: dadX (PA14_69990), alr (PA14_65110).
- D-Alanine => D-Alanyl-D-alanine. ATP + 2 D-Alanine <=> ADP + Orthophosphate + D-Alanyl-D-alanine (R01150, EC 6.3.2.4). Catalysed by D-alanine-D-alanine ligase: ddlB (PA14_57320), ddlA (PA14_09600).
- D-Glutamine => D-Glutamate. D-Glutamine + H2O <=> D-Glutamate + Ammonia (R01579, EC 3.5.1.2, 3.5.1.38). Catalysed by glutaminase: glsA (PA14_43320); glutamin-(asparagin-)ase: ansB (PA14_46970).
- D-Glutamate => UDP-N-acetylmuramoyl-L-alanyl-D-glutamate. ATP + UDP-N-acetylmuramoyl-L-alanine + D-Glutamate <=> ADP + Orthophosphate + UDP-N-acetylmuramoyl-L-alanyl-D-glutamate (R02783, EC 6.3.2.9). Catalysed by UDP-N-acetylmuramoylalanine--D-glutamate ligase: murD (PA14_57370).
- L-Glutamate <=> D-Glutamate (R00260, EC 5.1.1.3). Catalysed by glutamate racemase: murI (PA14_61660).
- D-Serine <=> Pyruvate. D-Serine <=> Pyruvate + Ammonia (R00221, EC 4.3.1.18). Catalysed by D-serine dehydratase: dsdA (PA14_20650).
- D-Phenylalanine => Phenylpyruvate. D-Phenylalanine + H2O + Quinone <=> Phenylpyruvate + Ammonia + Hydroquinone (R01374, EC 1.4.5.1). Catalysed by D-amino-acid dehydrogenase: dadA (PA14_70040), PA14_67150.
- LL-2,6-Diaminoheptanedioate <=> meso-2,6-Diaminoheptanedioate (R02735, EC 5.1.1.7). Catalysed by diaminopimelate epimerase: dapF (PA14_69690).
- meso-2,6-Diaminoheptanedioate => L-Lysine. meso-2,6-Diaminoheptanedioate <=> L-Lysine + CO2 (R00451, EC 4.1.1.20). Catalysed by diaminopimelate decarboxylase: lysA (PA14_69670).
- Pseudopaline + NADP+ + H2O <=> N-[(3S)-3-Amino-3-carboxypropyl]-L-histidine + 2-Oxoglutarate + NADPH + H+ (R13703). Catalysed by staphylopine/pseudopaline/yersinopine dehydrogenase: PA14_63920.

The pathway described above: D-Amino acid metabolism - Pseudomonas aeruginosa UCBPP-PA14
KEGG pathway pau00470
Class: Metabolism > Metabolism of other amino acids

Modules complete in this genome:
- D-Arginine racemization, D-arginine => L-arginine (M00947)
